Organism: Saccharomyces cerevisiae
Category: Metabolic

Description
The biosynthesis of cardiolipin (CL) begins in the endoplasmic reticulum. Glycerone phosphate interacts with an NADPH resulting in the release of NADP and glycerol 3-phosphate. Glycerol 3-phosphate reacts with glycerol-3-phosphate O-acyltransferase resulting in the release of 1-acyl-sn-glycerol 3-phosphate (lysophosphatidic acid or LysoPA). The resulting compound reacts with an acyl-CoA via lysophosphatidate acyltransferase, resulting in the release of a phosphatidic acid (PA or 1,2-diacyl-sn-glycerol 3-phosphate). Phosphatidic acid is transported to the mitochondrial outer membrane. Once in, it gets transported into the mitochondrial inner membrane. The phosphatidic acid reacts with cytidine triphosphate through a phosphatidate cytidyltransferase resulting in the release of a CDP-diacylglycerol (CDP-DG). The resulting compound reacts with a glycerol 3-phosphate through a CDP-diacylglycerol-glycerol-3-phosphate 3-phosphatidyltransferase resulting in the release of cytidine monophosphate and phosphatidylglycerophosphate (PGP). PGP reacts with phosphatidylglycerophosphatase GEP4 resulting in the release of phosphatidylglycerol (PG). PG reacts with a CDP-DG through a cardiolipin synthase resulting in the release of CL and cytidine monophosphate. Cardiolipin remodelling begins with the removal of an acyl chain to form 1-monolysocardiolipin (1-MLCL) via the lipase Cld1p. This is followed by the enzyme Taz1p transferring an acyl chain from a phospholipid (e.g. phosphatidylcholine) to reform cardiolipin.

Proteins
Glycerol-3-phosphate O-acyltransferase 2 (GPT2, P36148); Glycerol-3-phosphate O-acyltransferase 1 (SCT1, P32784); acyl-CoA:lyso-phospholipid acyltransferase (ALE1, Q08548); Probable 1-acyl-sn-glycerol-3-phosphate acyltransferase (SLC1, P33333); Lipase 4 (TGL4, P36165); Lysophosphatidic acid:oleoyl-CoA acyltransferase 1 (LOA1, Q06508); Lipase 5 (TGL5, Q12043); CDP-diacylglycerol--glycerol-3-phosphate 3-phosphatidyltransferase (PGS1, P25578); Phosphatidate cytidylyltransferase, mitochondrial (TAM41, P53230); Phosphatidylglycerophosphatase GEP4, mitochondrial (GEP4, P38812); Protein UPS1, mitochondrial (UPS1, Q05776); Mitochondrial distribution and morphology protein 34 (MDM34, P53083); Phosphatidate cytidylyltransferase (CDS1, P38221); Mitochondrial distribution and morphology protein 35 (MDM35, O60200); Maintenance of mitochondrial morphology protein 1 (MMM1, P41800); Mitochondrial distribution and morphology protein 10 (MDM10, P18409); Mitochondrial distribution and morphology protein 12 (MDM12, Q92328); Cardiolipin synthase (CMP-forming) (CRD1, Q07560); lipase Cldp1 (CENPK1137D_3078, N1P9W4); transacylase Taz1p (CENPK1137D_1833, N1NWI7)

Metabolites
(2E)-Hexadecenoyl-CoA; 1-MLCL(0:0/16:0/16:0/16:0); 1-palmitoylglycerol 3-phosphate; 2-MLCL(16:0/16:0/16:0/0:0); CDP-DG(14:1(9Z)/16:1(9Z)); CDP-DG(18:1(11Z)/24:1(11Z)); CL(14:1(9Z)/16:1(9Z)/18:1(11Z)/24:1(11Z)); Coenzyme A; Cytidine monophosphate; Cytidine triphosphate; Glycerol 3-phosphate; Glycerone phosphate; Hydrogen Ion; NADP; NADPH; PA(14:1(9Z)/16:1(9Z)); PG(14:1(9Z)/16:1(9Z)); PGP(14:1(9Z)/16:1(9Z)); Palmityl-CoA; Phosphate; Pyrophosphate; Water

Reactions
1. Hydrogen Ion + Glycerone phosphate + NADPH => NADP + Glycerol 3-phosphate
2. (2E)-Hexadecenoyl-CoA + Glycerol 3-phosphate => Coenzyme A + 1-palmitoylglycerol 3-phosphate; enzyme: Glycerol-3-phosphate O-acyltransferase (GPT2, SCT1)
3. Palmityl-CoA + 1-palmitoylglycerol 3-phosphate => Coenzyme A + PA(14:1(9Z)/16:1(9Z)); enzyme: oleoyl-CoA: lysophosphatidate acyltransferase (LOA1, ALE1, TGL4, SLC1, TGL5)
4. Transport: PA(14:1(9Z)/16:1(9Z)) [Mitochondrial Outer Membrane] => PA(14:1(9Z)/16:1(9Z)) [Inner Membrane]; transporter: Ups1/Mdm35p heterodimer (UPS1, MDM35)
5. Transport: PA(14:1(9Z)/16:1(9Z)) [Endoplasmic Reticulum] => PA(14:1(9Z)/16:1(9Z)) [Mitochondrial Outer Membrane]; transporter: ERMES COMPLEX (MMM1, MDM12, MDM10, MDM34)
6. PA(14:1(9Z)/16:1(9Z)) + Cytidine triphosphate + Hydrogen Ion => CDP-DG(14:1(9Z)/16:1(9Z)) + Pyrophosphate; enzyme: Phosphatidate cytidylyltransferase (CDS1, TAM41); EC 2.7.7.41
7. CDP-DG(14:1(9Z)/16:1(9Z)) + Glycerol 3-phosphate => PGP(14:1(9Z)/16:1(9Z)) + Cytidine monophosphate + Hydrogen Ion; enzyme: CDP-diacylglycerol--glycerol-3-phosphate 3-phosphatidyltransferase (PGS1); EC 2.7.8.5
8. PGP(14:1(9Z)/16:1(9Z)) + Water => PG(14:1(9Z)/16:1(9Z)) + Phosphate; enzyme: Phosphatidylglycerophosphatase GEP4, mitochondrial (GEP4); EC 3.1.3.27
9. PG(14:1(9Z)/16:1(9Z)) + CDP-DG(18:1(11Z)/24:1(11Z)) => Cytidine monophosphate + Hydrogen Ion + CL(14:1(9Z)/16:1(9Z)/18:1(11Z)/24:1(11Z)); enzyme: Cardiolipin synthase (CMP-forming) (CRD1); EC 2.7.8.41
10. CL(14:1(9Z)/16:1(9Z)/18:1(11Z)/24:1(11Z)) => CL(14:1(9Z)/16:1(9Z)/18:1(11Z)/24:1(11Z)) (the change is not specified)
11. CL(14:1(9Z)/16:1(9Z)/18:1(11Z)/24:1(11Z)) => 1-MLCL(0:0/16:0/16:0/16:0); enzyme: lipase Cldp1 (CENPK1137D_3078)
12. 1-MLCL(0:0/16:0/16:0/16:0) => 2-MLCL(16:0/16:0/16:0/0:0)
13. 2-MLCL(16:0/16:0/16:0/0:0) => 2-MLCL(16:0/16:0/16:0/0:0) (the change is not specified)
14. 2-MLCL(16:0/16:0/16:0/0:0) => CL(14:1(9Z)/16:1(9Z)/18:1(11Z)/24:1(11Z)); enzyme: transacylase Taz1p (CENPK1137D_1833)

Pathway: Cardiolipin Biosynthesis CL(14:1(9Z)/16:1(9Z)/18:1(11Z)/24:1(11Z)) (SMP0010380, PW011238)